BO (cumbof/muODE): N-acetylglucosamine degradation I
Organism: an organism or community that the file does not name
4 reactions and 4 genes.

1. N-Acetyl-D-glucosamine-6-phosphate amidohydrolase (rxn01484_c0), EC 3.5.1.25
   H2O + N-Acetyl-D-glucosamine 6-phosphate -> Acetate + D-Glucosamine phosphate  (cytosol)
   Genes: CP012938_1_3635 or CP012938_1_953 or CP012938_1_954

2. N-Acetyl-D-galactosamine 6-phosphate amidohydrolase (rxn03504_c0), EC 3.5.1.25
   H2O + N-Acetyl-D-galactosamine 6-phosphate <-> Acetate + D-Galactosamine 6-phosphate  (cytosol)
   Genes: CP012938_1_3635 or CP012938_1_953 or CP012938_1_954

3. D-glucosamine-6-phosphate aminohydrolase (ketol isomerizing) (rxn00552_c0), EC 3.5.99.6
   H2O + D-Glucosamine phosphate -> NH3 + D-fructose-6-phosphate  (cytosol)
   Genes: CP012938_1_4312

4. D-glucosamine-6-phosphate aminohydrolase (ketol isomerizing) (rxn15061_c0), EC 3.5.99.6
   H2O + D-Glucosamine phosphate -> NH3 + 6-O-phosphonato-beta-D-fructofuranose  (cytosol)
   Genes: CP012938_1_4312

Genes: CP012938_1_4312, CP012938_1_3635, CP012938_1_953, CP012938_1_954